Porphyrin and chlorophyll metabolism in Leptospira kmetyi
Subsystem of 408139.4 (emmamglass/ProbioticsAndWomensHealth), a genome-scale metabolic model of Leptospira kmetyi. It holds 44 reactions and 49 genes.
The model file names no subsystems; reactions are grouped by the subsystem or pathway that their identifiers have in BiGG, VMH, KEGG or MetaCyc, so a group may be only a fragment of its pathway.
Gene identifiers with a prefix, such as lkm:EFP84_19610, appear to be sequence matches in KEGG and can belong to other species.

1. RXN-10642, EC 4.1.1.37
   UroporphyrinogenI + 4 H+ → CoproporphyrinogenI + 4 CO2  (cytosol)
   Genes: lkm:EFP84_19610

2. S-Adenosyl-L-Methionine:1-Precorrin-6Y C5,15-Methyltransferase (C-12-Decarboxylating), EC 2.1.1.132
   Precorrin 6B + 2 S-Adenosyl-L-methionine ⇌ Precorrin 8 + CO2 + 2 S-Adenosyl-homocysteine + 2 H+  (cytosol)
   Genes: lkm:EFP84_20235

3. S-Adenosyl-L-methionine:precorrin-4 C20-methyltransferase, EC 2.1.1.130
   Precorrin 2 + S-Adenosyl-L-methionine ⇌ Precorrin 3A + S-Adenosyl-homocysteine + H+  (cytosol)
   Genes: lkm:EFP84_20230

4. S-adenosyl-L-methionine:cobalt-factor-II C20-methyltransferase, EC 2.1.1.151
   Cobalt-precorrin 2 + S-Adenosyl-L-methionine ⇌ Cobalt-factor III + S-Adenosyl-homocysteine + H+  (cytosol)
   Genes: lkm:EFP84_20230

5. Uroporphyrinogen Methyltransferase, EC 2.1.1.107
   2 S-Adenosyl-L-methionine + UroporphyrinogenIII ⇌ 2 S-Adenosyl-homocysteine + H+ + Precorrin 2  (cytosol)
   Genes: pali:A3K91_1215 or lkm:EFP84_12275 or lkm:EFP84_10285

6. S-adenosyl-L-methionine:precorrin-4 C11 methyltransferase, EC 2.1.1.133
   Precorrin 4 + S-Adenosyl-L-methionine ⇌ Precorrin 5 + S-Adenosyl-homocysteine + H+  (cytosol)
   Genes: lkm:EFP84_20215

7. Precorrin-4 C11-Methyltransferase, EC 2.1.1.133
   Cobalt-precorrin 4 + S-Adenosyl-L-methionine ⇌ S-Adenosyl-homocysteine + Cobalt-precorrin 5  (cytosol)
   Genes: lkm:EFP84_20215

8. S-Adenosyl-L-methionine:precorrin-3B C17-methyltransferase, EC 2.1.1.131
   Precorrin 3B + S-Adenosyl-L-methionine ⇌ Precorrin 4 + S-Adenosyl-homocysteine + 2 H+  (cytosol)
   Genes: ful:C4N20_15045 or lbj:LBJ_4185

9. precorrin-3B C17-methyltransferase, EC 2.1.1.131
   Cobalt-precorrin 3 + S-Adenosyl-L-methionine ⇌ Cobalt-precorrin 4 + S-Adenosyl-homocysteine + H+  (cytosol)
   Genes: ful:C4N20_15045 or lbj:LBJ_4185

10. S-Adenosyl-L-Methionine:Cobalt-Precorrin-5B (C1)-Methyltransferase, EC 2.1.1.195
   S-Adenosyl-L-methionine + Cobalt-precorrin 5B ⇌ Cobalt-precorrin 6 + S-Adenosyl-homocysteine + H+  (cytosol)
   Genes: lkm:EFP84_20245 or pth:PTH_0951

11. Cobalt-Precorrin5A Hydrolase, EC 3.7.1.12
   Cobalt-precorrin 5 + H2O ⇌ Cobalt-precorrin 5B + H+ + Acetaldehyde  (cytosol)
   Genes: lkm:EFP84_20225

12. S-Adenosyl-L-methionine:uroporphyrin-III C-methyltransferase, EC 1.3.1.76
   NAD + Precorrin 2 ⇌ NADH + 2 H+ + Sirohydrochlorin  (cytosol)
   Genes: pali:A3K91_1215 or lkm:EFP84_10280

13. Anaerobic Cobalt Chelatase, EC 4.99.1.3
   Co2+ + Sirohydrochlorin ⇌ 2 H+ + Cobalt-precorrin 2  (cytosol)
   Genes: nmv:NITMOv2_1590 or kal:KALB_1452 or lkm:EFP84_20260

14. Sirohydrochlorin Ferrochelatase, EC 4.99.1.4
   Sirohydrochlorin + Fe2+ ⇌ Siroheme + 2 H+  (cytosol)
   Genes: pali:A3K91_1215 or lkm:EFP84_10280

15. Precorrin 8X 11,12-methylmutase, EC 5.4.1.2, 5.4.99.61
   3 H+ + Precorrin 8 ⇌ Hydrogenobyrinate  (cytosol)
   Genes: lkm:EFP84_20240 or cthe:Chro_5334

16. rxn06887, EC 6.3.5.9
   Hydrogenobyrinate + 2 H2O + 2 ATP + 2 L-Glutamine ⇌ Hydrogenobyrinate diamide + 2 ADP + 2 Phosphate + 2 L-Glutamate + 2 H+  (cytosol)
   Genes: lkm:EFP84_20205

17. Cobyrinate:L-Glutamine Amido-Ligase (Adp-Forming), EC 6.3.5.11
   Cobyrinate + 2 H2O + 2 ATP + 2 L-Glutamine ⇌ Cob(II)yrinate diamide + 2 ADP + 2 Phosphate + 2 L-Glutamate + 2 H+  (cytosol)
   Genes: lkm:EFP84_20205

18. adenosylcobyric acid synthase (glutamine-hydrolysing), EC 6.3.5.10
   4 H2O + 4 ATP + 4 L-Glutamine + Adenosyl cobyrinate diamide ⇌ Adenosylcobyric acid + 4 ADP + 4 Phosphate + 4 L-Glutamate + 4 H+  (cytosol)
   Genes: lkm:EFP84_20185

19. adenosylcobinamide amidohydrolase, EC 3.5.1.90
   1-Aminopropan-2-ol + Adenosylcobyric acid ⇌ H2O + Adenosyl cobinamide  (cytosol)
   Genes: mmil:sm9_1752

20. ATP:cobinamide Cobeta-adenosyltransferase, EC 2.5.1.17
   Cobinamide + ATP ⇌ Adenosyl cobinamide + Triphosphate  (cytosol)
   Genes: tto:Thethe_02117 or lkm:EFP84_01845 or lkm:EFP84_20210

21. ATP:cob(I)yrinic acid-a,c-diamide Cobeta-adenosyltransferase, EC 2.5.1.17
   Cob(I)yrinate diamide + ATP ⇌ Adenosyl cobyrinate diamide + Triphosphate  (cytosol)
   Genes: tto:Thethe_02117 or lkm:EFP84_01845 or lkm:EFP84_20210

22. Atp:Cob(I)Alamin Co-Beta-Adenosyltransferase, EC 2.5.1.17
   Cbl + ATP ⇌ Calomide + Triphosphate  (cytosol)
   Genes: tto:Thethe_02117 or lkm:EFP84_01845 or lkm:EFP84_20210

23. Cobs, EC 2.7.8.26
   alpha-Ribazole + Adenosylcobinamide-GDP ⇌ H+ + GMP + Calomide  (cytosol)
   Genes: lkm:EFP84_10215

24. rxn04413, EC 2.7.1.156
   GTP + Adenosyl cobinamide ⇌ Adenosyl cobinamide phosphate + GDP + H+  (cytosol)
   Genes: lkm:EFP84_20190

25. Adenosyl cobinamide phosphate guanyltransferase, EC 2.7.7.62
   GTP + Adenosyl cobinamide phosphate ⇌ Adenosylcobinamide-GDP + PPi  (cytosol)
   Genes: lkm:EFP84_20190

26. Adenosyl cobinamide kinase, EC 2.7.1.156
   Adenosyl cobinamide + ATP ⇌ Adenosyl cobinamide phosphate + ADP + H+  (cytosol)
   Genes: lkm:EFP84_20190

27. Adenosylcobinamide-Phosphate Synthase, EC 6.3.1.10
   (R)-1-Aminopropan-2-yl phosphate + ATP + Adenosylcobyric acid ⇌ ADP + Phosphate + H+ + Adenosyl cobinamide phosphate  (cytosol)
   Genes: lkm:EFP84_20180

28. adenosylcobyric acid:(R)-1-aminopropan-2-ol ligase (ADP-forming), EC 6.3.1.10
   ATP + 1-Aminopropan-2-ol + Adenosylcobyric acid ⇌ ADP + Phosphate + H+ + Adenosyl cobinamide  (cytosol)
   Genes: lkm:EFP84_20180

29. RXN-5285, EC 1.3.1.33
   Divinylprotochlorophyllide + NADPH + H+ ⇌ Divinyl chlorophyllide a + NADP  (cytosol)
   Genes: prm:EW15_1629

30. Chlorophyllide-a:NADP+ 7,8-oxidoreductase, EC 1.3.1.33
   Chlorophyllide + NADP ⇌ Protochlorophyllide + NADPH + H+  (cytosol)
   Genes: prm:EW15_1629

31. Ferroxidase, Iron Ii:Oxygen Oxidoreductase, EC 1.16.3.1
   O2 + 4 H+ + 4 Fe2+ ⇌ 4 fe3 + 2 H2O  (cytosol)
   Genes: lkm:EFP84_03935

32. CobT, EC 2.4.2.21
   Dimethylbenzimidazole + Nicotinate ribonucleotide ⇌ Niacin + H+ + alpha-Ribazole 5'-phosphate  (cytosol)
   Genes: lkm:EFP84_10210 or bpsa:BBU_1201

33. alpha-ribazole 5-phosphate phosphatase, EC 3.1.3.73
   alpha-Ribazole 5'-phosphate + H2O → alpha-Ribazole + Phosphate  (cytosol)
   Genes: lkm:EFP84_10220 or lkm:EFP84_20195 or ccj:UL81_08255

34. (S)-4-Amino-5-oxopentanoate 4,5-aminomutase, EC 5.4.3.8
   L-Glutamate1-semialdehyde ⇌ 5-Aminolevulinate  (cytosol)
   Genes: apre:CNX65_15855 or lkm:EFP84_19625 or tee:Tel_08575

35. 5-Aminolevulinate hydro-lyase(adding 5-aminolevulinate and, EC 4.2.1.24
   2 5-Aminolevulinate → Porphobilinogen + 2 H2O + H+  (cytosol)
   Genes: lkm:EFP84_19630

36. (4-[2-carboxyethyl]-3-[carboxymethyl]pyrrol-2-yl)methyltransferase (hydrolysing), EC 2.5.1.61, 4.3.1.8
   H2O + 4 Porphobilinogen → Hydroxymethylbilane + 4 NH3  (cytosol)
   Genes: lkm:EFP84_19635

37. Hydroxymethylbilane hydro-lyase(cyclizing), EC 4.2.1.75
   Hydroxymethylbilane ⇌ H2O + UroporphyrinogenIII  (cytosol)
   Genes: ial:IALB_0540

38. Uroporphyrinogen Iii Decarboxylase, EC 4.1.1.37
   UroporphyrinogenIII + 4 H+ → CoproporphyrinogenIII + 4 CO2  (cytosol)
   Genes: lkm:EFP84_19610

39. Coproporphyrinogen-Iii:S-Adenosyl-L-Methionine Oxidoreductase(Decarboxylating), EC 1.3.98.3, 1.3.99.22
   2 S-Adenosyl-L-methionine + CoproporphyrinogenIII ⇌ 2 5'-Deoxyadenosine + 2 CO2 + 2 L-Methionine + ProtoporphyrinogenIX  (cytosol)
   Genes: lkm:EFP84_19605 or awo:Awo_c26660

40. Protoporphyrinogen Oxidase (Ppox), EC 1.3.3.4
   2 ProtoporphyrinogenIX + 3 O2 ⇌ 2 Protoporphyrin + 6 H2O  (cytosol)
   Genes: cbla:CBLAS_1083 or lkm:EFP84_19595

41. Magnesium-protoporphyrin IX chelatase, EC 6.6.1.1
   Mg + H2O + ATP + Protoporphyrin ⇌ Mg-protoporphyrin IX + ADP + Phosphate + 3 H+  (cytosol)
   Genes: tpz:Tph_c17350 or mka:MK0192 or fac:FACI_IFERC01G1607

42. FCLT, EC 4.99.1.1
   Fe2+ + Protoporphyrin ⇌ Heme + 2 H+  (cytosol)
   Genes: lkm:EFP84_19590

43. Heme O Biosynthesis, EC 2.5.1.-
   H2O + Heme + Farnesyldiphosphate ⇌ hemeO + PPi + H+  (cytosol)
   Genes: lkm:EFP84_09925

44. precorrin-8X methylmutase, EC 5.4.1.2, 5.4.99.60
   Cobalt-precorrin 8 ⇌ H+ + Cobyrinate  (cytosol)
   Genes: lkm:EFP84_20240 or cthe:Chro_5334

Genes: cbla:CBLAS_1083, lkm:EFP84_19595, tpz:Tph_c17350, mka:MK0192, fac:FACI_IFERC01G1607, lkm:EFP84_19590, lkm:EFP84_20205, lkm:EFP84_20230, lkm:EFP84_19610, lkm:EFP84_20235, prm:EW15_1629, lkm:EFP84_19630, tto:Thethe_02117, lkm:EFP84_01845, lkm:EFP84_20210, lkm:EFP84_19635, lkm:EFP84_10220, lkm:EFP84_20195, ccj:UL81_08255, lkm:EFP84_20225, nmv:NITMOv2_1590, kal:KALB_1452, lkm:EFP84_20260, lkm:EFP84_03935, pali:A3K91_1215, lkm:EFP84_10280, lkm:EFP84_12275, lkm:EFP84_10285, lkm:EFP84_10210, bpsa:BBU_1201, apre:CNX65_15855, lkm:EFP84_19625, tee:Tel_08575, lkm:EFP84_20215, lkm:EFP84_20240, cthe:Chro_5334, ful:C4N20_15045, lbj:LBJ_4185, lkm:EFP84_20245, pth:PTH_0951, lkm:EFP84_09925, lkm:EFP84_20185, mmil:sm9_1752, lkm:EFP84_19605, awo:Awo_c26660, lkm:EFP84_20190, lkm:EFP84_10215, lkm:EFP84_20180, ial:IALB_0540